One carbon pool by folate in an organism or community that the file does not name
Subsystem of iMF721 4 April 2014 (combogenomics/SyntheticMicrobialLoop), a genome-scale metabolic model of an organism or community that the file does not name. It holds 10 reactions and 8 genes.
The model file names no subsystems; reactions are grouped by the subsystem or pathway that their identifiers have in BiGG, VMH, KEGG or MetaCyc, so a group may be only a fragment of its pathway.

1. 5-methyltetrahydrofolate:NAD+ oxidoreductase, EC 1.5.1.20
   NAD + 5-Methyltetrahydrofolate ⇌ NADH + H+ + 5-10-Methylenetetrahydrofolate  (cytosol)
   Genes: AUTOCOMPLETION

2. 5,10-methylenetetrahydrofolate:NADP+ oxidoreductase, EC 1.5.1.5
   NADP + 5-10-Methylenetetrahydrofolate ⇌ NADPH + 5-10-Methenyltetrahydrofolate  (cytosol)
   Genes: PSHAa2064

3. 5,10-Methenyltetrahydrofolate 5-hydrolase(decyclizing), EC 6.3.4.3
   H2O + 5-10-Methenyltetrahydrofolate ⇌ H+ + 10-Formyltetrahydrofolate  (cytosol)
   Genes: PSHAa2064

4. 10-Formyltetrahydrofolate:L-methionyl-tRNA N-formyltransferase, EC 2.1.2.9
   10-Formyltetrahydrofolate + L-Methionyl-tRNA ⇌ H+ + Tetrahydrofolate + N-Formylmethionyl-tRNA  (cytosol)
   Genes: PSHAa0022

5. 5,6,7,8-Tetrahydrofolate:NADP+ oxidoreductase, EC 1.5.1.3
   NADP + Tetrahydrofolate ⇌ NADPH + H+ + Dihydrofolate  (cytosol)
   Genes: (PSHAa2653) or (PSHAa0074)

6. Dihydrofolate:NADP+ oxidoreductase, EC 1.5.1.3
   NADP + Dihydrofolate ⇌ NADPH + H+ + Folate  (cytosol)
   Genes: (PSHAa2653) or (PSHAa0074)

7. (2) H+ + Tetrahydrofolate + N-Formyl-GAR => H2O + 5-10-Methenyltetrahydrofolate + GAR, EC 2.1.2.2
   2 H+ + Tetrahydrofolate + N-Formyl-GAR ⇌ H2O + 5-10-Methenyltetrahydrofolate + GAR  (cytosol)
   Genes: GapFill

8. S-Aminomethyldihydrolipoylprotein:(6S)-tetrahydrofolate, EC 2.1.2.10
   H2O + 5-10-Methenyltetrahydrofolate ⇌ H+ + 5-Formyltetrahydrofolate  (cytosol)
   Genes: PSHAa2475

9. 5-Formyltetrahydrofolate cyclo-ligase (ADP-forming), EC 6.3.3.2
   ATP + 5-Formyltetrahydrofolate → ADP + Phosphate + 5-10-Methenyltetrahydrofolate  (cytosol)
   Genes: PSHAa0668

10. 5-methyltetrahydrofolate:NADP+ oxidoreductase, EC 1.5.1.20
   NADP + 5-Methyltetrahydrofolate ⇌ NADPH + 5-10-Methylenetetrahydrofolate + H+  (cytosol)
   Genes: GapFill

Genes: PSHAa2064, PSHAa0668, PSHAa2653, PSHAa0074, AUTOCOMPLETION, PSHAa0022, PSHAa2475, GapFill